Biotin metabolism in Methanobrevibacter smithii
Subsystem of 2173.0 (lanl/friendlyNets), a genome-scale metabolic model of Methanobrevibacter smithii. It holds 4 reactions and 1 gene.
The model file names no subsystems; reactions are grouped by the subsystem or pathway that their identifiers have in BiGG, VMH, KEGG or MetaCyc, so a group may be only a fragment of its pathway.

1. Biotin:CoA ligase (AMP-forming) (rxn00792_c0), EC 6.2.1.11, 6.3.4.10, 6.3.4.11
   BIOT + ATP => PPi + Biotinyl-5-AMP  (cytosol)
   Genes: BDF82385.1

2. Biotinyl-5'-AMP:apo-[carboxylase] ligase (AMP-forming) (rxn06864_c0), EC 6.3.4.10, 6.3.4.11, 6.3.4.15
   Biotinyl-5-AMP + Apo-[carboxylase] <=> AMP + H+ + Holo-[carboxylase]  (cytosol)
   Genes: BDF82385.1

3. S-Adenosyl-L-methionine:8-amino-7-oxononanoate aminotransferase (rxn02312_c0), EC 2.6.1.62
   8-Amino-7-oxononanoate + S-Adenosyl-L-methionine => 7-8-Diaminononanoate + S-Adenosyl-4-methylthio-2-oxobutanoate  (cytosol)

4. 7,8-Diaminononanoate:carbon-dioxide cyclo-ligase (rxn02277_c0), EC 6.3.3.3
   ATP + CO2 + 7-8-Diaminononanoate => ADP + Phosphate + 3 H+ + Dethiobiotin  (cytosol)